# Degradation of aromatic compounds - Streptococcus sp. KHUD_010
KEGG pathway stkh01220
Organism: Streptococcus sp. KHUD_010 (Prokaryotes > Bacteria > Bacilli > Streptococcus)
Genes are placed on KEGG's reference pathway by orthology. The organism may not use every step.
Only part of this genome's gene assignments is listed here.
Class: Pathway map

Microorganisms are known to be capable of degrading diverse chemical substances including man-made chemicals in the environment that are mostly aromatic compounds. This diagram illustrates combination patterns of reaction modules for biodegradation of aromatic compounds, consisting of three main types of ring dihydroxylation modules, followed by meta- or ortho-cleavage modules, together with an optional preprocessing module for converting methyl group to carboxyl group on the aromatic ring.

## Reactions
  Acetaldehyde => Acetyl-CoA. Acetaldehyde + CoA + NAD+ <=> Acetyl-CoA + NADH + H+ (R00228, EC 1.2.1.10). Catalysed by acetaldehyde dehydrogenase / alcohol dehydrogenase: adhE (ABKA15_08890).
  1-Hydroxymethylnaphthalene => 1-Naphthaldehyde. 1-Hydroxymethylnaphthalene + NAD+ <=> 1-Naphthaldehyde + NADH + H+ (R06917, EC 1.1.1.1). Catalysed by acetaldehyde dehydrogenase / alcohol dehydrogenase: adhE.
  (2-Naphthyl)methanol => 2-Naphthaldehyde. (2-Naphthyl)methanol + NAD+ <=> 2-Naphthaldehyde + NADH + H+ (R06927, EC 1.1.1.1). Catalysed by acetaldehyde dehydrogenase / alcohol dehydrogenase: adhE.
